Pathway: Alanine, aspartate and glutamate metabolism - Leptolyngbya sp. O-77
KEGG pathway let00250
Organism: Leptolyngbya sp. O-77 (Prokaryotes > Bacteria > Cyanobacteriota > Leptolyngbya)
Projected from a reference pathway through KEGG orthologs, so not all of it need apply to this organism.
Class: Metabolism > Amino acid metabolism

## Reactions
- Succinate semialdehyde => Succinate. Succinate semialdehyde + NAD+ + H2O <=> Succinate + NADH + H+ (R00713, EC 1.2.1.16). Catalysed by succinate-semialdehyde dehydrogenase / glutarate-semialdehyde dehydrogenase: gabD1 (O77CONTIG1_01451).
- Succinate semialdehyde => Succinate. Succinate semialdehyde + NADP+ + H2O <=> Succinate + NADPH + H+ (R00714, EC 1.2.1.16, 1.2.1.79). Catalysed by succinate-semialdehyde dehydrogenase / glutarate-semialdehyde dehydrogenase: gabD1.
- L-Glutamate <=> Ammonia + 2-Oxoglutarate. L-Glutamate + NADP+ + H2O <=> 2-Oxoglutarate + Ammonia + NADPH + H+ (R00248, EC 1.4.1.13, 1.4.1.4). Catalysed by glutamate dehydrogenase (NADP+): rocG (O77CONTIG1_02385); glutamate synthase (NADPH) small chain: gltB_1 (O77CONTIG1_04633).
- L-Glutamine + 2-Oxoglutarate => L-Glutamate. 2 L-Glutamate + NADP+ <=> L-Glutamine + 2-Oxoglutarate + NADPH + H+ (R00114, EC 1.4.1.13). Catalysed by glutamate synthase (NADPH) small chain: gltB_1.
- L-Glutamate => L-Glutamine. ATP + L-Glutamate + Ammonia <=> ADP + Orthophosphate + L-Glutamine (R00253, EC 6.3.1.2). Catalysed by glutamine synthetase: glnT_1 (O77CONTIG1_00575), glnA_1 (O77CONTIG1_02559), glnA_2 (O77CONTIG1_03039), glnT_2 (O77CONTIG1_04442), glnA_3 (O77CONTIG1_03643).
- L-Glutamine => Ammonia + L-Glutamate. L-Glutamine + H2O <=> L-Glutamate + Ammonia (R00256, EC 3.5.1.2, 6.3.5.5). Catalysed by glutaminase: glsA1_1 (O77CONTIG1_00559), glsA1_2 (O77CONTIG1_02358); carbamoyl-phosphate synthase large subunit: carB (O77CONTIG1_00674); carbamoyl-phosphate synthase small subunit: carA (O77CONTIG1_01567); phosphoribosylformylglycinamidine synthase subunit PurQ / glutaminase: purQ (O77CONTIG1_01010).
- L-Glutamine => Carbamoyl phosphate. 2 ATP + L-Glutamine + HCO3- + H2O <=> 2 ADP + Orthophosphate + L-Glutamate + Carbamoyl phosphate (R00575, EC 6.3.5.5). Catalysed by carbamoyl-phosphate synthase large subunit: carB; carbamoyl-phosphate synthase small subunit: carA.
- L-Glutamine => D-Glucosamine 6-phosphate. L-Glutamine + D-Fructose 6-phosphate <=> L-Glutamate + D-Glucosamine 6-phosphate (R00768, EC 2.6.1.16). Catalysed by glutamine---fructose-6-phosphate transaminase (isomerizing): glmS (O77CONTIG1_01342).
- L-Glutamine => 5-Phosphoribosylamine. 5-Phosphoribosylamine + Diphosphate + L-Glutamate <=> L-Glutamine + 5-Phospho-alpha-D-ribose 1-diphosphate + H2O (R01072, EC 2.4.2.14). Catalysed by amidophosphoribosyltransferase: purF (O77CONTIG1_02840).
- (S)-1-Pyrroline-5-carboxylate <=> L-Glutamate. (S)-1-Pyrroline-5-carboxylate + NAD+ + 2 H2O <=> L-Glutamate + NADH + H+ (R00707, EC 1.2.1.88). Catalysed by RHH-type transcriptional regulator, proline utilization regulon repressor / proline dehydrogenase / delta 1-pyrroline-5-carboxylate dehydrogenase: rocA (O77CONTIG1_03057).
- (S)-1-Pyrroline-5-carboxylate <=> L-Glutamate. (S)-1-Pyrroline-5-carboxylate + NADP+ + 2 H2O <=> L-Glutamate + NADPH + H+ (R00708, EC 1.2.1.88). Catalysed by RHH-type transcriptional regulator, proline utilization regulon repressor / proline dehydrogenase / delta 1-pyrroline-5-carboxylate dehydrogenase: rocA.
- Pyruvate => L-Alanine. L-Alanine + NAD+ + H2O <=> Pyruvate + Ammonia + NADH + H+ (R00396, EC 1.4.1.1). Catalysed by alanine dehydrogenase: ald (O77CONTIG1_04042).
- L-Aspartate <=> Oxaloacetate. L-Aspartate + 2-Oxoglutarate <=> Oxaloacetate + L-Glutamate (R00355, EC 2.6.1.1). Catalysed by aspartate aminotransferase: O77CONTIG1_00927.
- L-Aspartate => Oxaloacetate. L-Aspartate + H2O + Oxygen <=> Oxaloacetate + Ammonia + Hydrogen peroxide (R00357, EC 1.4.3.16). Catalysed by L-aspartate oxidase: nadB (O77CONTIG1_01629).
- L-Asparagine => L-Aspartate. L-Asparagine + H2O <=> L-Aspartate + Ammonia (R00485, EC 3.5.1.1). Catalysed by L-asparaginase: O77CONTIG1_00514; L-asparaginase / beta-aspartyl-peptidase: O77CONTIG1_00336.
- L-Aspartate => Fumarate. L-Aspartate <=> Fumarate + Ammonia (R00490, EC 4.3.1.1). Catalysed by aspartate ammonia-lyase: aspA (O77CONTIG1_02155).
- L-Aspartate <=> L-Asparagine. ATP + L-Aspartate + L-Glutamine + H2O <=> AMP + Diphosphate + L-Asparagine + L-Glutamate (R00578, EC 6.3.5.4). Catalysed by asparagine synthase (glutamine-hydrolysing): asnB_1 (O77CONTIG1_02865), asnB_2 (O77CONTIG1_02867).
- L-Aspartate => N6-(1,2-Dicarboxyethyl)-AMP. GTP + IMP + L-Aspartate <=> GDP + Orthophosphate + N6-(1,2-Dicarboxyethyl)-AMP (R01135, EC 6.3.4.4). Catalysed by adenylosuccinate synthase: purA (O77CONTIG1_00915).
- N6-(1,2-Dicarboxyethyl)-AMP => Fumarate. N6-(1,2-Dicarboxyethyl)-AMP <=> Fumarate + AMP (R01083, EC 4.3.2.2). Catalysed by adenylosuccinate lyase: purB (O77CONTIG1_04018).
- L-Aspartate => N-Carbamoyl-L-aspartate. Carbamoyl phosphate + L-Aspartate <=> Orthophosphate + N-Carbamoyl-L-aspartate (R01397, EC 2.1.3.2). Catalysed by aspartate carbamoyltransferase catalytic subunit: pyrB (O77CONTIG1_01501).
- L-Aspartate => N-(L-Arginino)succinate. ATP + L-Citrulline + L-Aspartate <=> AMP + Diphosphate + N-(L-Arginino)succinate (R01954, EC 6.3.4.5). Catalysed by argininosuccinate synthase: argG (O77CONTIG1_01267).
- N-(L-Arginino)succinate => Fumarate. N-(L-Arginino)succinate <=> Fumarate + L-Arginine (R01086, EC 4.3.2.1). Catalysed by argininosuccinate lyase: argH (O77CONTIG1_00272).
